Starch and sucrose metabolism in an organism or community that the file does not name
Subsystem of GCF_009876415.1 (pascalaldo/bigg_models_data), a genome-scale metabolic model of an organism or community that the file does not name. It holds 9 reactions and 11 genes.
The model file names no subsystems; reactions are grouped by the subsystem or pathway that their identifiers have in BiGG, VMH, KEGG or MetaCyc, so a group may be only a fragment of its pathway.

1. 6PHBG_2
   Cellobiose 6 phosphate C12H21O14P + H2O => D-Glucose 6-phosphate + D-Glucose + 2 H+  (cytosol)
   Genes: CLOINNGCF_009876415_02930 or CLOINNGCF_009876415_03590 or CLOINNGCF_009876415_12165 or CLOINNGCF_009876415_16025

2. Beta-fructofuranosidase
   H2O + Alpha,alpha'-Trehalose 6-phosphate <=> D-Fructose + D-Glucose 6-phosphate  (cytosol)
   Genes: CLOINNGCF_009876415_04065

3. Maltose 6  phosphate glucosidase, EC 3.2.1.122
   H2O + Maltose 6'-phosphate <=> D-Glucose 6-phosphate + D-Glucose  (cytosol)
   Genes: CLOINNGCF_009876415_02930 or CLOINNGCF_009876415_04065

4. Beta-glucosidase, EC 3.2.1.21, 3.2.1.74
   Cellobiose + H2O <=> 2 D-Glucose  (cytosol)
   Genes: CLOINNGCF_009876415_00165

5. Beta-glucoside kinase
   ATP + Cellobiose + H2O => ADP + D-Glucose 6-phosphate + D-Glucose + H+  (cytosol)
   Genes: CLOINNGCF_009876415_18985

6. FFSD_2
   H2O + Sucrose 6-phosphate => Beta-D-fructose + D-Glucose 6-phosphate  (cytosol)
   Genes: CLOINNGCF_009876415_14730

7. Alpha glucosidase, EC 3.2.1.20
   H2O + Maltose => 2 D-Glucose  (cytosol)
   Genes: CLOINNGCF_009876415_20220

8. MNXR86162
   Maltose + Phosphate => H2O + Maltose 6'-phosphate  (cytosol)
   Genes: CLOINNGCF_009876415_20225

9. PGMT_2
   Beta D Glucose 1 phosphate => D-Glucose 6-phosphate  (cytosol)
   Genes: CLOINNGCF_009876415_17195

Genes: CLOINNGCF_009876415_02930, CLOINNGCF_009876415_03590, CLOINNGCF_009876415_12165, CLOINNGCF_009876415_16025, CLOINNGCF_009876415_00165, CLOINNGCF_009876415_18985, CLOINNGCF_009876415_04065, CLOINNGCF_009876415_14730, CLOINNGCF_009876415_20220, CLOINNGCF_009876415_20225, CLOINNGCF_009876415_17195